Mycolic acid biosynthesis - Staphylococcus aureus subsp. aureus FDAARGOS_5
KEGG pathway sauf00074
Organism: Staphylococcus aureus subsp. aureus FDAARGOS_5 (Prokaryotes > Bacteria > Bacilli > Staphylococcus)
Derived from the reference map by orthology, which does not show that the pathway is active here.
Class: Metabolism > Lipid metabolism

Mycolic acids are alpha-alkyl, beta-hydroxy long-chain fatty acids, which are essential components of the cell walls of mycobacteria and related bacteria such as Nocardia and Rhodococcus. The structures of mycolic acids are composed of a meromycolic chain and an alpha-branch. Functional groups and carbon chain lengths vary depending on the genus, species and strain levels of bacteria. Corynebacteria also synthesize mycolic acids, called corynomycolic acids, which are shorter and less modified than mycobacterial mycolic acids. In mycobacteria, the biosynthetic pathway starts with de novo synthesis and elongation of fatty acids by FAS I and FAS II, respectively. FAS II products undergo further elongation, desaturation and modification to produce meromycolic acids, while carboxylation of very-long-chain acyl-CoA further elongated by FAS I yields carboxyacyl-CoA (alpha-branch). Mycolic beta-ketoester formed by condensation of the activated meromycolic chain and the carboxylated acyl chain, upon reduction, leads to the mature mycolate, TMM (trehalose monomycolate). Mycolyltransferase (Ag85) then catalyzes the transfer of a mycolate from TMM to the cell wall arabinogalactan and to other TMMs to form mAGP and TDM (trehalose dimycolate), respectively.

Reactions
Malonyl-CoA + Acyl-carrier protein => Malonyl-[acyl-carrier protein]. Malonyl-CoA + Acyl-carrier protein <=> CoA + Malonyl-[acyl-carrier protein] (R01626, EC 2.3.1.39). Catalysed by [acyl-carrier-protein] S-malonyltransferase: fabD (X998_1231).
Apo-[acyl-carrier protein] => Acyl-carrier protein. CoA + Apo-[acyl-carrier protein] <=> Adenosine 3',5'-bisphosphate + Acyl-carrier protein (R01625, EC 2.7.8.7). Catalysed by holo-[acyl-carrier protein] synthase: X998_2051.

Other genes on the map
X998_1233: acyl carrier protein [K02078]
